Carbon metabolism - Pedobacter sp. PACM 27299
KEGG pathway pep01200
Organism: Pedobacter sp. PACM 27299 (Prokaryotes > Bacteria > Bacteroidota > Pedobacter)
Derived from the reference map by orthology, which does not show that the pathway is active here.
Class: Pathway map

Carbon metabolism is the most basic aspect of life. This map presents an overall view of central carbon metabolism, where the number of carbons is shown for each compound denoted by a circle, excluding a cofactor (CoA, CoM, THF, or THMPT) that is replaced by an asterisk. The map contains carbon utilization pathways of glycolysis (map00010), pentose phosphate pathway (map00030), and citrate cycle (map00020), and six known carbon fixation pathways (map00710 and map00720) as well as some pathways of methane metabolism (map00680). The six carbon fixation pathways are: (1) reductive pentose phosphate cycle (Calvin cycle) in plants and cyanobacteria that perform oxygenic photosynthesis, (2) reductive citrate cycle in photosynthetic green sulfur bacteria and some chemolithoautotrophs, (3) 3-hydroxypropionate bi-cycle in photosynthetic green nonsulfur bacteria, two variants of 4-hydroxybutyrate pathways in Crenarchaeota called (4) hydroxypropionate-hydroxybutyrate cycle and (5) dicarboxylate-hydroxybutyrate cycle, and (6) reductive acetyl-CoA pathway in methanogenic bacteria.

## Pentose phosphate pathway (Pentose phosphate cycle) (module M00004, complete in this genome)
Step 1: beta-D-Glucose 6-phosphate => D-Glucono-1,5-lactone 6-phosphate. beta-D-Glucose 6-phosphate + NADP+ <=> D-Glucono-1,5-lactone 6-phosphate + NADPH + H+ (R02736, EC 1.1.1.363, 1.1.1.49). Catalysed by glucose-6-phosphate 1-dehydrogenase: AQ505_19120. Alternatively: beta-D-Glucose 6-phosphate + NAD+ <=> D-Glucono-1,5-lactone 6-phosphate + NADH + H+ (R10907, EC 1.1.1.363). Catalysed by glucose-6-phosphate 1-dehydrogenase: AQ505_19120.
Step 2: D-Glucono-1,5-lactone 6-phosphate => 6-Phospho-D-gluconate. D-Glucono-1,5-lactone 6-phosphate + H2O <=> 6-Phospho-D-gluconate (R02035, EC 3.1.1.31). Catalysed by 6-phosphogluconolactonase: AQ505_19125; 6-phosphogluconolactonase: AQ505_23970.
Step 3: 6-Phospho-D-gluconate => D-Ribulose 5-phosphate. 6-Phospho-D-gluconate + NADP+ <=> D-Ribulose 5-phosphate + CO2 + NADPH + H+ (R01528, EC 1.1.1.44). Catalysed by 6-phosphogluconate dehydrogenase: AQ505_19115. Alternatively: 6-Phospho-D-gluconate + NAD+ <=> D-Ribulose 5-phosphate + CO2 + NADH + H+ (R10221, EC 1.1.1.343). Catalysed by 6-phosphogluconate dehydrogenase: AQ505_19115.
Step 4: D-Ribulose 5-phosphate <=> D-Xylulose 5-phosphate (R01529, EC 5.1.3.1). Catalysed by ribulose-phosphate 3-epimerase: AQ505_09155.
Step 5: From the product of step 3: D-Ribulose 5-phosphate <=> D-Ribose 5-phosphate. D-Ribose 5-phosphate <=> D-Ribulose 5-phosphate (R01056, EC 5.3.1.6). Catalysed by ribose 5-phosphate isomerase B: AQ505_02450, AQ505_17990.
Step 6: D-Ribose 5-phosphate + D-Xylulose 5-phosphate <=> Sedoheptulose 7-phosphate + D-Glyceraldehyde 3-phosphate. Sedoheptulose 7-phosphate + D-Glyceraldehyde 3-phosphate <=> D-Ribose 5-phosphate + D-Xylulose 5-phosphate (R01641, EC 2.2.1.1). Catalysed by transketolase: AQ505_22600, AQ505_22605.
Step 7: Sedoheptulose 7-phosphate + D-Glyceraldehyde 3-phosphate <=> D-Erythrose 4-phosphate + D-Fructose 6-phosphate (R08575, EC 2.2.1.2). Catalysed by transaldolase: AQ505_13945.
Step 8: D-Erythrose 4-phosphate + D-Xylulose 5-phosphate <=> D-Fructose 6-phosphate + D-Glyceraldehyde 3-phosphate. D-Fructose 6-phosphate + D-Glyceraldehyde 3-phosphate <=> D-Erythrose 4-phosphate + D-Xylulose 5-phosphate (R01067, EC 2.2.1.1). Catalysed by transketolase: AQ505_22600, AQ505_22605.
Step 9: D-Fructose 6-phosphate <=> alpha-D-Glucose 6-phosphate. alpha-D-Glucose 6-phosphate <=> D-Fructose 6-phosphate (R13199, EC 5.3.1.9). Catalysed by glucose-6-phosphate isomerase: pgi (AQ505_24660).
Step 10: alpha-D-Glucose 6-phosphate <=> beta-D-Glucose 6-phosphate (R02739, EC 5.3.1.9). Catalysed by glucose-6-phosphate isomerase: pgi.

## Glycolysis (Embden-Meyerhof pathway), glucose => pyruvate (module M00001, complete in this genome)
Step 1: alpha-D-Glucose => alpha-D-Glucose 6-phosphate. ATP + alpha-D-Glucose <=> ADP + alpha-D-Glucose 6-phosphate (R01786, EC 2.7.1.2). Catalysed by glucokinase: AQ505_08325. Alternatively: Polyphosphate + alpha-D-Glucose <=> Polyphosphate + alpha-D-Glucose 6-phosphate (R02189, EC 2.7.1.63). Catalysed by polyphosphate glucokinase: AQ505_19110.
Step 2: alpha-D-Glucose 6-phosphate <=> D-Fructose 6-phosphate. Reaction R13199 (pgi), as in step 9 of module M00004.
Step 3: D-Fructose 6-phosphate => D-Fructose 1,6-bisphosphate. ATP + D-Fructose 6-phosphate <=> ADP + D-Fructose 1,6-bisphosphate (R00756, EC 2.7.1.11). Catalysed by 6-phosphofructokinase 1: AQ505_00285, AQ505_04895.
Step 4: D-Fructose 1,6-bisphosphate <=> Glycerone phosphate + D-Glyceraldehyde 3-phosphate (R01068, EC 4.1.2.13). Catalysed by fructose-bisphosphate aldolase, class I: AQ505_08530; fructose-bisphosphate aldolase, class II: AQ505_20930.
Step 5: Glycerone phosphate <=> D-Glyceraldehyde 3-phosphate. D-Glyceraldehyde 3-phosphate <=> Glycerone phosphate (R01015, EC 5.3.1.1). Catalysed by triosephosphate isomerase (TIM): AQ505_19515.
Step 6: D-Glyceraldehyde 3-phosphate <=> 3-Phospho-D-glyceroyl phosphate. D-Glyceraldehyde 3-phosphate + Orthophosphate + NAD+ <=> 3-Phospho-D-glyceroyl phosphate + NADH + H+ (R01061, EC 1.2.1.12). Catalysed by glyceraldehyde 3-phosphate dehydrogenase (phosphorylating): AQ505_04630, AQ505_04885, AQ505_06275.
Step 7: 3-Phospho-D-glyceroyl phosphate <=> 3-Phospho-D-glycerate. ATP + 3-Phospho-D-glycerate <=> ADP + 3-Phospho-D-glyceroyl phosphate (R01512, EC 2.7.2.3). Catalysed by phosphoglycerate kinase: pgk (AQ505_04640).
Step 8: 3-Phospho-D-glycerate <=> 2-Phospho-D-glycerate. 2-Phospho-D-glycerate <=> 3-Phospho-D-glycerate (R01518, EC 5.4.2.11, 5.4.2.12). Catalysed by 2,3-bisphosphoglycerate-dependent phosphoglycerate mutase: AQ505_12600; 2,3-bisphosphoglycerate-independent phosphoglycerate mutase: AQ505_21700.
Step 9: 2-Phospho-D-glycerate <=> Phosphoenolpyruvate. 2-Phospho-D-glycerate <=> Phosphoenolpyruvate + H2O (R00658, EC 4.2.1.11). Catalysed by enolase 1/2/3: eno (AQ505_23260).
Step 10: Phosphoenolpyruvate => Pyruvate. ATP + Pyruvate <=> ADP + Phosphoenolpyruvate (R00200, EC 2.7.1.40). Catalysed by pyruvate kinase: AQ505_01010.

## Citrate cycle (TCA cycle, Krebs cycle) (module M00009, complete in this genome)
Step 1: Acetyl-CoA + Oxaloacetate <=> Citrate. Citrate + CoA <=> Acetyl-CoA + H2O + Oxaloacetate (R00351, EC 2.3.3.1). Catalysed by citrate synthase: gltA (AQ505_10390).
Step 2: Citrate => Isocitrate. Citrate <=> cis-Aconitate + H2O (R01325, EC 4.2.1.3). Catalysed by aconitate hydratase: AQ505_23370. Then: Isocitrate <=> cis-Aconitate + H2O (R01900, EC 4.2.1.3). Catalysed by aconitate hydratase: AQ505_23370. Alternatively: Citrate <=> Isocitrate (R01324, EC 4.2.1.3). Catalysed by aconitate hydratase: AQ505_23370.
Step 3: Isocitrate => 2-Oxoglutarate. Isocitrate + NADP+ <=> Oxalosuccinate + NADPH + H+ (R01899, EC 1.1.1.42). Catalysed by isocitrate dehydrogenase: AQ505_06015, AQ505_17180. Then: Oxalosuccinate <=> 2-Oxoglutarate + CO2 (R00268, EC 1.1.1.42). Catalysed by isocitrate dehydrogenase: AQ505_06015, AQ505_17180. Alternatively: Isocitrate + NADP+ <=> 2-Oxoglutarate + CO2 + NADPH + H+ (R00267, EC 1.1.1.42). Catalysed by isocitrate dehydrogenase: AQ505_06015, AQ505_17180.
Step 4: 2-Oxoglutarate + Enzyme N6-(lipoyl)lysine => [Dihydrolipoyllysine-residue succinyltransferase] S-succinyldihydrolipoyllysine. 2-Oxoglutarate + Thiamin diphosphate <=> 3-Carboxy-1-hydroxypropyl-ThPP + CO2 (R00621, EC 1.2.4.2). Catalysed by 2-oxoglutarate dehydrogenase E1 component: AQ505_02930. Then: 3-Carboxy-1-hydroxypropyl-ThPP + Enzyme N6-(lipoyl)lysine <=> [Dihydrolipoyllysine-residue succinyltransferase] S-succinyldihydrolipoyllysine + Thiamin diphosphate (R03316, EC 1.2.4.2). Catalysed by 2-oxoglutarate dehydrogenase E1 component: AQ505_02930. Alternatively: 2-Oxoglutarate + Enzyme N6-(lipoyl)lysine <=> [Dihydrolipoyllysine-residue succinyltransferase] S-succinyldihydrolipoyllysine + CO2 (R01700, EC 1.2.4.2). Catalysed by 2-oxoglutarate dehydrogenase E1 component: AQ505_02930.
Step 5: [Dihydrolipoyllysine-residue succinyltransferase] S-succinyldihydrolipoyllysine => Succinyl-CoA + Enzyme N6-(dihydrolipoyl)lysine. Succinyl-CoA + Enzyme N6-(dihydrolipoyl)lysine <=> CoA + [Dihydrolipoyllysine-residue succinyltransferase] S-succinyldihydrolipoyllysine (R02570, EC 2.3.1.61). Catalysed by 2-oxoglutarate dehydrogenase E2 component (dihydrolipoamide succinyltransferase): AQ505_02935, AQ505_09235.
Step 6: Enzyme N6-(dihydrolipoyl)lysine => Enzyme N6-(lipoyl)lysine. Enzyme N6-(dihydrolipoyl)lysine + NAD+ <=> Enzyme N6-(lipoyl)lysine + NADH + H+ (R07618, EC 1.8.1.4). Catalysed by dihydrolipoyl dehydrogenase: AQ505_02955, AQ505_06300.
Step 7: Succinyl-CoA <=> Succinate. ATP + Succinate + CoA <=> ADP + Orthophosphate + Succinyl-CoA (R00405, EC 6.2.1.5). Catalysed by succinyl-CoA synthetase alpha subunit: AQ505_23315; succinyl-CoA synthetase beta subunit: sucC (AQ505_06235). Alternatively: Succinyl-CoA + Acetate <=> Acetyl-CoA + Succinate (R10343, EC 2.8.3.18). Catalysed by succinyl-CoA:acetate CoA-transferase: AQ505_13535.
Step 8: Succinate <=> Fumarate. Quinone + Succinate <=> Hydroquinone + Fumarate (R02164, EC 1.3.5.1). Catalysed by succinate dehydrogenase flavoprotein subunit: sdhA (AQ505_05060), sdhA (AQ505_25025); succinate dehydrogenase iron-sulfur subunit: AQ505_05065, AQ505_25020; succinate dehydrogenase cytochrome b subunit: AQ505_05055, AQ505_25030.
Step 9: Fumarate <=> (S)-Malate. (S)-Malate <=> Fumarate + H2O (R01082, EC 4.2.1.2). Catalysed by fumarate hydratase, class II: fumC (AQ505_25315).
Step 10: (S)-Malate => Oxaloacetate. (S)-Malate + NAD+ <=> Oxaloacetate + NADH + H+ (R00342, EC 1.1.1.37). Catalysed by malate dehydrogenase: AQ505_22650. Alternatively: (S)-Malate + Quinone <=> Oxaloacetate + Hydroquinone (R00361, EC 1.1.5.4). Catalysed by malate dehydrogenase (quinone): AQ505_17580.

## Formaldehyde assimilation, ribulose monophosphate pathway (module M00345, complete in this genome)
Step 1: D-Ribulose 5-phosphate + Formaldehyde <=> D-arabino-Hex-3-ulose 6-phosphate (R05338, EC 4.1.2.43). Catalysed by 3-hexulose-6-phosphate synthase: AQ505_07150.
Step 2: D-arabino-Hex-3-ulose 6-phosphate <=> D-Fructose 6-phosphate (R05339, EC 5.3.1.27). Catalysed by 6-phospho-3-hexuloisomerase: AQ505_07145.
Step 3: D-Fructose 6-phosphate => D-Fructose 1,6-bisphosphate. Reaction R00756 (AQ505_00285, AQ505_04895), as in step 3 of module M00001.
Step 4: D-Fructose 1,6-bisphosphate <=> D-Glyceraldehyde 3-phosphate. Reaction R01068 (AQ505_08530, AQ505_20930), as in step 4 of module M00001.

## Glycine cleavage system (module M00621, complete in this genome)
Step 1: Glycine + Lipoylprotein <=> [Protein]-S8-aminomethyldihydrolipoyllysine + CO2 (R03425, EC 1.4.4.2). Catalysed by glycine cleavage system P protein (glycine dehydrogenase): AQ505_03175.
Step 2: [Protein]-S8-aminomethyldihydrolipoyllysine + Tetrahydrofolate <=> Dihydrolipoylprotein + 5,10-Methylenetetrahydrofolate + Ammonia (R04125, EC 2.1.2.10). Catalysed by glycine cleavage system T protein (aminomethyltransferase): AQ505_24290.
Step 3: Dihydrolipoylprotein => Lipoylprotein. Dihydrolipoylprotein + NAD+ <=> Lipoylprotein + NADH + H+ (R03815, EC 1.8.1.4). Catalysed by dihydrolipoyl dehydrogenase: AQ505_02955, AQ505_06300.
Step 4: From the substrate of step 2: Glycine + Tetrahydrofolate => Ammonia + 5,10-Methylenetetrahydrofolate. Glycine + Tetrahydrofolate + NAD+ <=> 5,10-Methylenetetrahydrofolate + Ammonia + CO2 + NADH + H+ (R01221, EC 1.4.1.27). Catalysed by glycine cleavage system P protein (glycine dehydrogenase): AQ505_03175; dihydrolipoyl dehydrogenase: AQ505_02955, AQ505_06300; glycine cleavage system T protein (aminomethyltransferase): AQ505_24290; glycine cleavage system H protein: AQ505_02400, AQ505_17210.

## Cysteine biosynthesis, serine => cysteine (module M00021, complete in this genome)
Step 1: L-Serine => O-Acetyl-L-serine. L-Serine + Acetyl-CoA <=> O-Acetyl-L-serine + CoA (R00586, EC 2.3.1.30). Catalysed by serine O-acetyltransferase: AQ505_02090, AQ505_18840.
Step 2: O-Acetyl-L-serine + Hydrogen sulfide => L-Cysteine. O-Acetyl-L-serine + Hydrogen sulfide <=> L-Cysteine + Acetate (R00897, EC 2.5.1.47). Catalysed by cysteine synthase: AQ505_14600.

## Reductive pentose phosphate cycle (Calvin cycle) (module M00165, partly present)
Step 1: CO2 + D-Ribulose 1,5-bisphosphate => 3-Phospho-D-glycerate. Reaction R00024. No gene is listed for this step.
Step 2: 3-Phospho-D-glycerate <=> 3-Phospho-D-glyceroyl phosphate. Reaction R01512 (pgk), as in step 7 of module M00001.
Step 3: 3-Phospho-D-glyceroyl phosphate <=> D-Glyceraldehyde 3-phosphate. Reaction R01061 (AQ505_04630, AQ505_04885, AQ505_06275), as in step 6 of module M00001.
Step 4: D-Glyceraldehyde 3-phosphate <=> Glycerone phosphate. Reaction R01015 (AQ505_19515), as in step 5 of module M00001.
Step 5: D-Glyceraldehyde 3-phosphate + Glycerone phosphate <=> D-Fructose 1,6-bisphosphate. Reaction R01068 (AQ505_08530, AQ505_20930), as in step 4 of module M00001.
Step 6: D-Fructose 1,6-bisphosphate => D-Fructose 6-phosphate. D-Fructose 1,6-bisphosphate + H2O <=> D-Fructose 6-phosphate + Orthophosphate (R00762, EC 3.1.3.11). Catalysed by fructose-1,6-bisphosphatase I: AQ505_06445.
Step 7: D-Fructose 6-phosphate + D-Glyceraldehyde 3-phosphate <=> D-Erythrose 4-phosphate + D-Xylulose 5-phosphate. Reaction R01067 (AQ505_22600, AQ505_22605), as in step 8 of module M00004.
Step 8: D-Erythrose 4-phosphate + Glycerone phosphate => Sedoheptulose 1,7-bisphosphate. Sedoheptulose 1,7-bisphosphate <=> Glycerone phosphate + D-Erythrose 4-phosphate (R01829, EC 4.1.2.13). Catalysed by fructose-bisphosphate aldolase, class I: AQ505_08530; fructose-bisphosphate aldolase, class II: AQ505_20930.
Step 9: From the product of step 7: D-Erythrose 4-phosphate + D-Fructose 6-phosphate <=> Sedoheptulose 7-phosphate + D-Glyceraldehyde 3-phosphate. Reaction R08575 (AQ505_13945), as in step 7 of module M00004.
Step 10: From the product of step 8: Sedoheptulose 1,7-bisphosphate => Sedoheptulose 7-phosphate. Reaction R01845. No gene is listed for this step.
Step 11: Sedoheptulose 7-phosphate + D-Glyceraldehyde 3-phosphate <=> D-Ribose 5-phosphate + D-Xylulose 5-phosphate. Reaction R01641 (AQ505_22600, AQ505_22605), as in step 6 of module M00004.
Step 12: D-Ribose 5-phosphate <=> D-Ribulose 5-phosphate. Reaction R01056 (AQ505_02450, AQ505_17990), as in step 5 of module M00004.
Step 13: From the product of step 11: D-Xylulose 5-phosphate <=> D-Ribulose 5-phosphate. Reaction R01529 (AQ505_09155), as in step 4 of module M00004.
Step 14: D-Ribulose 5-phosphate => D-Ribulose 1,5-bisphosphate. Reaction R01523. No gene is listed for this step.

## Semi-phosphorylative Entner-Doudoroff pathway, gluconate => glycerate-3P (module M00308, partly present)
Step 1: D-Gluconic acid => 2-Dehydro-3-deoxy-D-gluconate. Reaction R01538. No gene is listed for this step.
Step 2: 2-Dehydro-3-deoxy-D-gluconate => 2-Dehydro-3-deoxy-6-phospho-D-gluconate. ATP + 2-Dehydro-3-deoxy-D-gluconate <=> ADP + 2-Dehydro-3-deoxy-6-phospho-D-gluconate (R01541, EC 2.7.1.45). Catalysed by 2-dehydro-3-deoxygluconokinase: AQ505_14775, AQ505_22370.
Step 3: 2-Dehydro-3-deoxy-6-phospho-D-gluconate <=> D-Glyceraldehyde 3-phosphate + Pyruvate (R05605, EC 4.1.2.14). Catalysed by 2-dehydro-3-deoxyphosphogluconate aldolase / (4S)-4-hydroxy-2-oxoglutarate aldolase: AQ505_14770.
Step 4: D-Glyceraldehyde 3-phosphate <=> 3-Phospho-D-glyceroyl phosphate. Reaction R01061 (AQ505_04630, AQ505_04885, AQ505_06275), as in step 6 of module M00001.
Step 5: 3-Phospho-D-glyceroyl phosphate <=> 3-Phospho-D-glycerate. Reaction R01512 (pgk), as in step 7 of module M00001.

## Propanoyl-CoA metabolism, propanoyl-CoA => succinyl-CoA (module M00741, partly present)
Step 1: Propanoyl-CoA => (S)-Methylmalonyl-CoA. ATP + Propanoyl-CoA + HCO3- <=> ADP + Orthophosphate + (S)-Methylmalonyl-CoA (R01859, EC 6.4.1.3). Catalysed by propionyl-CoA carboxylase beta subunit: AQ505_23450.
Step 2: (S)-Methylmalonyl-CoA => (R)-Methylmalonyl-CoA. (R)-Methylmalonyl-CoA <=> (S)-Methylmalonyl-CoA (R02765, EC 5.1.99.1). Catalysed by methylmalonyl-CoA/ethylmalonyl-CoA epimerase: AQ505_19535.
Step 3: (R)-Methylmalonyl-CoA <=> Succinyl-CoA (R00833, EC 5.4.99.2). Catalysed by methylmalonyl-CoA mutase, N-terminal domain: AQ505_03545; methylmalonyl-CoA mutase, C-terminal domain: AQ505_00740.

## Serine biosynthesis, glycerate-3P => serine (module M00020, partly present)
Step 1: 3-Phospho-D-glycerate => 3-Phosphonooxypyruvate. 3-Phospho-D-glycerate + NAD+ <=> 3-Phosphonooxypyruvate + NADH + H+ (R01513, EC 1.1.1.95). Catalysed by D-3-phosphoglycerate dehydrogenase / 2-oxoglutarate reductase: AQ505_02495, AQ505_09165, AQ505_24785.
Step 2: 3-Phosphonooxypyruvate => O-Phospho-L-serine. O-Phospho-L-serine + 2-Oxoglutarate <=> 3-Phosphonooxypyruvate + L-Glutamate (R04173, EC 2.6.1.52). Catalysed by phosphoserine aminotransferase: AQ505_09160, AQ505_21830.
Step 3: O-Phospho-L-serine => L-Serine. Reaction R00582. No gene is listed for this step.

## C4-dicarboxylic acid cycle, phosphoenolpyruvate carboxykinase type (module M00170, partly present)
Step 1: Phosphoenolpyruvate => Oxaloacetate. Orthophosphate + Oxaloacetate <=> H2O + Phosphoenolpyruvate + CO2 (R00345, EC 4.1.1.31). Catalysed by phosphoenolpyruvate carboxylase: AQ505_00625.
Step 2: Oxaloacetate <=> L-Aspartate. Reaction R00355. No gene is listed for this step.
Step 3: L-Aspartate <=> Oxaloacetate. Reaction R00355. No gene is listed for this step.
Step 4: Oxaloacetate => Phosphoenolpyruvate. ATP + Oxaloacetate <=> ADP + Phosphoenolpyruvate + CO2 (R00341, EC 4.1.1.49). Catalysed by phosphoenolpyruvate carboxykinase (ATP): AQ505_01445, AQ505_17205.

## Further reactions
Acetyl-CoA => Malonyl-CoA. ATP + Acetyl-CoA + HCO3- <=> ADP + Orthophosphate + Malonyl-CoA (R00742, EC 6.4.1.2). Catalysed by acetyl-CoA carboxylase, biotin carboxylase subunit: AQ505_02460, AQ505_04920; acetyl-CoA carboxylase carboxyl transferase subunit alpha: AQ505_23745; acetyl-CoA carboxylase carboxyl transferase subunit beta: AQ505_20935; acetyl-CoA carboxylase biotin carboxyl carrier protein: AQ505_02465.
Crotonoyl-CoA <=> (S)-3-Hydroxybutanoyl-CoA. (S)-3-Hydroxybutanoyl-CoA <=> Crotonoyl-CoA + H2O (R03026, EC 4.2.1.150). Catalysed by short-chain-enoyl-CoA hydratase: AQ505_00745.
(S)-3-Hydroxybutanoyl-CoA <=> Acetoacetyl-CoA. (S)-3-Hydroxybutanoyl-CoA + NAD+ <=> Acetoacetyl-CoA + NADH + H+ (R01975, EC 1.1.1.35). Catalysed by 3-hydroxyacyl-CoA dehydrogenase: AQ505_02885.
Acetoacetyl-CoA <=> Acetyl-CoA. 2 Acetyl-CoA <=> CoA + Acetoacetyl-CoA (R00238, EC 2.3.1.9). Catalysed by acetyl-CoA C-acetyltransferase: AQ505_06990.
(2S)-Ethylmalonyl-CoA <=> (2R)-Ethylmalonyl-CoA (R09979, EC 5.1.99.1). Catalysed by methylmalonyl-CoA/ethylmalonyl-CoA epimerase: AQ505_19535.
Hydrogen peroxide => Oxygen. 2 Hydrogen peroxide <=> Oxygen + 2 H2O (R00009, EC 1.11.1.6). Catalysed by catalase: katE (AQ505_10720), AQ505_20335.
Glycine => L-Serine. 5,10-Methylenetetrahydrofolate + Glycine + H2O <=> Tetrahydrofolate + L-Serine (R00945, EC 2.1.2.1). Catalysed by glycine hydroxymethyltransferase: glyA (AQ505_02285), glyA (AQ505_15915).
Coenzyme M 7-mercaptoheptanoylthreonine-phosphate heterodisulfide => Coenzyme B + Coenzyme M. Coenzyme M 7-mercaptoheptanoylthreonine-phosphate heterodisulfide + Dihydromethanophenazine <=> Coenzyme B + Coenzyme M + Methanophenazine (R04540, EC 1.8.98.1). Catalysed by heterodisulfide reductase subunit D: AQ505_23080.
Acetate <=> Acetyl phosphate. ATP + Acetate <=> ADP + Acetyl phosphate (R00315, EC 2.7.2.1). Catalysed by acetate kinase: AQ505_12560, AQ505_17145.
Acetate => Acetyl-CoA. ATP + Acetate + CoA <=> AMP + Diphosphate + Acetyl-CoA (R00235, EC 6.2.1.1). Catalysed by acetyl-CoA synthetase: AQ505_03860.
10-Formyltetrahydrofolate => 5,10-Methenyltetrahydrofolate. 5,10-Methenyltetrahydrofolate + H2O <=> 10-Formyltetrahydrofolate + H+ (R01655, EC 3.5.4.9). Catalysed by methylenetetrahydrofolate dehydrogenase (NADP+) / methenyltetrahydrofolate cyclohydrolase: AQ505_10480.
5,10-Methenyltetrahydrofolate => 5,10-Methylenetetrahydrofolate. 5,10-Methylenetetrahydrofolate + NADP+ <=> 5,10-Methenyltetrahydrofolate + NADPH (R01220, EC 1.5.1.5). Catalysed by methylenetetrahydrofolate dehydrogenase (NADP+) / methenyltetrahydrofolate cyclohydrolase: AQ505_10480.
5,10-Methylenetetrahydrofolate => 5-Methyltetrahydrofolate. 5-Methyltetrahydrofolate + NAD+ <=> 5,10-Methylenetetrahydrofolate + NADH + H+ (R07168, EC 1.5.1.54). Catalysed by methylenetetrahydrofolate reductase (NADH): AQ505_02555.
(S)-Malate <=> Pyruvate + CO2. (S)-Malate + NADP+ <=> Pyruvate + CO2 + NADPH + H+ (R00216, EC 1.1.1.40). Catalysed by malate dehydrogenase (oxaloacetate-decarboxylating)(NADP+): AQ505_02385.
D-Ribose 5-phosphate <=> 5-Phospho-alpha-D-ribose 1-diphosphate. ATP + D-Ribose 5-phosphate <=> AMP + 5-Phospho-alpha-D-ribose 1-diphosphate (R01049, EC 2.7.6.1). Catalysed by ribose-phosphate pyrophosphokinase: AQ505_23730.
2-Oxoglutarate <=> L-Glutamate. L-Glutamate + NADP+ + H2O <=> 2-Oxoglutarate + Ammonia + NADPH + H+ (R00248, EC 1.4.1.3). Catalysed by glutamate dehydrogenase (NAD(P)+): AQ505_05220.
Pyruvate => Acetyl-CoA. Pyruvate + CoA + NAD+ <=> Acetyl-CoA + CO2 + NADH + H+ (R00209, EC 1.2.1.104). Catalysed by pyruvate dehydrogenase E1 component subunit alpha: AQ505_25245; pyruvate dehydrogenase E1 component subunit beta: AQ505_01085; dihydrolipoyl dehydrogenase: AQ505_02955, AQ505_06300; pyruvate dehydrogenase E2 component (dihydrolipoyllysine-residue acetyltransferase): AQ505_25240.
Crotonoyl-CoA => Butanoyl-CoA. Butanoyl-CoA + NAD+ <=> Crotonoyl-CoA + NADH + H+ (R01171, EC 1.3.1.44). Catalysed by enoyl-[acyl-carrier protein] reductase / trans-2-enoyl-CoA reductase (NAD+): AQ505_19710.
(S)-3-Hydroxybutanoyl-CoA <=> Acetoacetyl-CoA. (S)-3-Hydroxybutanoyl-CoA + NADP+ <=> Acetoacetyl-CoA + NADPH + H+ (R01976, EC 1.1.1.157). Catalysed by 3-hydroxybutyryl-CoA dehydrogenase: AQ505_09395.
D-Glyceraldehyde 3-phosphate => 3-Phospho-D-glycerate. D-Glyceraldehyde 3-phosphate + NADP+ + H2O <=> 3-Phospho-D-glycerate + NADPH + H+ (R01058, EC 1.2.1.9). Catalysed by glyceraldehyde-3-phosphate dehydrogenase (NADP+): AQ505_14760.
2-Oxoglutarate => Succinyl-CoA. 2-Oxoglutarate + CoA + NAD+ <=> Succinyl-CoA + CO2 + NADH + H+ (R08549, EC 1.2.1.105). Catalysed by 2-oxoglutarate dehydrogenase E1 component: AQ505_02930; dihydrolipoyl dehydrogenase: AQ505_02955, AQ505_06300; 2-oxoglutarate dehydrogenase E2 component (dihydrolipoamide succinyltransferase): AQ505_02935, AQ505_09235.
alpha-D-Glucose 6-phosphate <=> beta-D-Fructose 6-phosphate (R02740, EC 5.3.1.9). Catalysed by glucose-6-phosphate isomerase: pgi.
L-Serine => Ammonia + Pyruvate. L-Serine <=> Pyruvate + Ammonia (R00220, EC 4.3.1.17, 4.3.1.19). Catalysed by L-serine dehydratase: AQ505_24910; threonine dehydratase: AQ505_04365.
D-Gluconic acid => 6-Phospho-D-gluconate. ATP + D-Gluconic acid <=> ADP + 6-Phospho-D-gluconate (R01737, EC 2.7.1.12). Catalysed by gluconokinase: AQ505_25795.
D-Glucono-1,5-lactone => D-Gluconic acid. D-Glucono-1,5-lactone + H2O <=> D-Gluconic acid (R01519, EC 3.1.1.17). Catalysed by gluconolactonase: AQ505_15275.

## Modules complete in this genome
Cysteine biosynthesis, serine => cysteine (M00021)
Formaldehyde assimilation, ribulose monophosphate pathway (M00345)
Citrate cycle, first carbon oxidation, oxaloacetate => 2-oxoglutarate (M00010)
Citrate cycle, second carbon oxidation, 2-oxoglutarate => oxaloacetate (M00011)
Glycolysis, core module involving three-carbon compounds (M00002)
Pentose phosphate pathway (Pentose phosphate cycle) (M00004)
PRPP biosynthesis, ribose-5P => PRPP (M00005)
Pentose phosphate pathway, oxidative phase, glucose-6P => ribulose-5P (M00006)
Glycolysis (Embden-Meyerhof pathway), glucose => pyruvate (M00001)
Pentose phosphate pathway, non-oxidative phase, fructose-6P => ribose-5P (M00007)
Citrate cycle (TCA cycle, Krebs cycle) (M00009)
Glycine cleavage system (M00621)
CAM (Crassulacean acid metabolism), dark (M00168)
Pyruvate oxidation, pyruvate => acetyl-CoA (M00307)
